Path2Models BMID000000140386: Steroid degradation
Organism: Deinococcus deserti (strain VCD115 / DSM 17065 / LMG 22923)
6 reactions and 2 genes.
The model assigns no subsystems; reactions are grouped by the KEGG pathway of their KEGG reaction, so a group may be only a fragment of its pathway. Arrows are two-way because the pipeline did not curate directions.

reaction | equation | compartment | EC | gene rule | PMID
4,5:9,10-diseco-3-hydroxy-5,9,17-trioxoandrosta-1(10),2-diene-4-oate hydrolase ( (2Z,4Z)-2-hydroxyhexa-2,4-dienoate-forming) | H2O + 3-Hydroxy-5,9,17-trioxo-4,5:9,10-disecoandrosta-1(10),2-dien-4-oate ⇌ H(+) + 2-Hydroxy-cis-hex-2,4-dienoate + 9,17-dioxo-1,2,3,4,10,19-hexanorandrostan-5-oate | intracellular | 3.7.1.17 | - | -
3,4-Dihydroxy-9,10-secoandrosta-1,3,5(10)-triene-9,17-dione:oxygen 4,5-oxidoreductase (decyclizing) | H(+) + 3-Hydroxy-5,9,17-trioxo-4,5:9,10-disecoandrosta-1(10),2-dien-4-oate ⇌ 3,4-dihydroxy-9,10-secoandrosta-1,3,5(10)-triene-9,17-dione + dioxygen | intracellular | 1.13.11.25 | - | -
3-hydroxy-9,10-secoandrosta-1,3,5(10)-triene-9,17-dione,FMNH2:oxygen oxidoreductase | H(+) + H2O + 3,4-dihydroxy-9,10-secoandrosta-1,3,5(10)-triene-9,17-dione + flavin mononucleotide ⇌ FMNH2 + dioxygen + 3-hydroxy-9,10-secoandrosta-1,3,5(10)-triene-9,17-dione | intracellular | 1.14.14.12 | MetaCyc_GHOM_3219_MONOMER | -
R09885 | 3-hydroxy-9,10-secoandrosta-1,3,5(10)-triene-9,17-dione ⇌ 9alpha-hydroxyandrosta-1,4-diene-3,17-dione | intracellular | - | - | -
androsta-1,4-diene-3,17-dione,NADH:oxygen oxidoreductase (9alpha-hydroxylating) | H2O + 9alpha-hydroxyandrosta-1,4-diene-3,17-dione + NAD(+) ⇌ H(+) + NADH(2-) + androsta-1,4-diene-3,17-dione + dioxygen | intracellular | 1.14.13.142 | - | -
androstenedione:acceptor Delta1-oxidoreductase | androstenedione + an oxidized electron acceptor ⇌ AH2 + androsta-1,4-diene-3,17-dione | intracellular | 1.3.99.4 | MetaCyc_GHOM_2725_MONOMER | -